lgmncmodiMM904_NADcorrected_1127_MTHFDi (tlawrence3/Tasmanian-Devil): Valine, leucine, and isoleucine metabolism
Organism: Saccharomyces cerevisiae S288C
18 reactions and 12 genes.
The model file names no subsystems; reactions are grouped by the subsystem or pathway that their identifiers have in BiGG, VMH, KEGG or MetaCyc, so a group may be only a fragment of its pathway.

1. 2 aceto 2 hydroxybutanoate synthase  mitochondrial, EC 2.2.1.6
   2_Oxobutanoate + Pyruvate => S 2 Aceto 2 hydroxybutanoate + CO2  (mitochondrion)
   Genes: ILV6 [YCL009C] and ILV2 [YMR108W]

2. Ketol acid reductoisomerase  2 Aceto 2 hydroxybutanoate   mitochondrial, EC 1.1.1.86
   S 2 Aceto 2 hydroxybutanoate => R 2 3 Dihydroxy 3 methylpentanoate  (mitochondrion)
   Genes: ILV5 [YLR355C]

3. Dihydroxy acid dehydratase  2 3 dihydroxy 3 methylpentanoate   mitochondrial, EC 4.2.1.9
   R 2 3 Dihydroxy 3 methylpentanoate => S 3 Methyl 2 oxopentanoate  (mitochondrion)
   Genes: ILV3 [YJR016C]

4. Isoleucine transaminase  mitochondrial, EC 2.6.1.42
   2_Oxoglutarate + L_Isoleucine <=> S 3 Methyl 2 oxopentanoate + L_Glutamate  (mitochondrion)
   Genes: BAT1 [YHR208W]

5. Acetolactate synthase  mitochondrial, EC 2.2.1.6
   2 Pyruvate => S 2 Acetolactate + CO2  (mitochondrion)
   Genes: ILV6 [YCL009C] and ILV2 [YMR108W]

6. Acetohydroxy acid isomeroreductase  mitochondrial, EC 1.1.1.383, 1.1.1.86
   S 2 Acetolactate => R 2 3 Dihydroxy 3 methylbutanoate  (mitochondrion)
   Genes: ILV5 [YLR355C]

7. Dihydroxy acid dehydratase  2 3 dihydroxy 3 methylbutanoate   mitochondrial, EC 4.2.1.9
   R 2 3 Dihydroxy 3 methylbutanoate => 3 Methyl 2 oxobutanoate  (mitochondrion)
   Genes: ILV3 [YJR016C]

8. 2 isopropylmalate synthase  mitochondrial, EC 2.3.3.13
   3 Methyl 2 oxobutanoate + Acetyl_CoA => 3 Carboxy 3 hydroxy 4 methylpentanoate + Coenzyme_A  (mitochondrion)
   Genes: LEU4 [YNL104C]

9. Isoleucine transaminase, EC 2.6.1.42
   2_Oxoglutarate + L_Isoleucine <=> S 3 Methyl 2 oxopentanoate + L_Glutamate  (cytosol)
   Genes: BAT2 [YJR148W]

10. Leucine transaminase, EC 2.6.1.42, 2.6.1.6, 2.6.1.67
   2_Oxoglutarate + L_Leucine <=> 4 Methyl 2 oxopentanoate + L_Glutamate  (cytosol)
   Genes: BAT2 [YJR148W]

11. Valine transaminase, EC 2.6.1.42, 2.6.1.6
   2_Oxoglutarate + L_Valine <=> 3 Methyl 2 oxobutanoate + L_Glutamate  (cytosol)
   Genes: BAT2 [YJR148W]

12. 2-isopropylmalate synthase, EC 2.3.3.13
   3 Methyl 2 oxobutanoate + Acetyl_CoA => 3 Carboxy 3 hydroxy 4 methylpentanoate + Coenzyme_A  (cytosol)
   Genes: LEU9 [YOR108W] or LEU4 [YNL104C]

13. 2-isopropylmalate hydratase, EC 4.2.1.33
   2_Isopropylmaleate <=> 3 Carboxy 3 hydroxy 4 methylpentanoate  (cytosol)
   Genes: LEU1 [YGL009C]

14. 3-isopropylmalate dehydrogenase, EC 1.1.1.85
   3 Carboxy 2 hydroxy 4 methylpentanoate => 3 Carboxy 4 methyl 2 oxopentanoate  (cytosol)
   Genes: LEU2 [YCL018W]

15. 2-Oxo-4-methyl-3-carboxypentanoate decarboxylation, EC 1.1.1.85
   3 Carboxy 4 methyl 2 oxopentanoate => 4 Methyl 2 oxopentanoate + CO2  (cytosol)
   Genes: BAT2 [YJR148W]

16. 3-isopropylmalate dehydratase, EC 4.2.1.33
   3 Carboxy 2 hydroxy 4 methylpentanoate <=> 2_Isopropylmaleate  (cytosol)
   Genes: LEU1 [YGL009C]

17. L-threonine deaminase, EC 4.3.1.19
   L_Threonine => 2_Oxobutanoate  (cytosol)
   Genes: CHA1 [YCL064C] or SRY1 [YKL218C]

18. Valine transaminase  mitochondiral, EC 2.6.1.42, 2.6.1.6
   2_Oxoglutarate + L_Valine => 3 Methyl 2 oxobutanoate + L_Glutamate  (mitochondrion)
   Genes: BAT1 [YHR208W]